Ubiquinone and other terpenoid-quinone biosynthesis in Bacteroidales bacterium UBA1180
Subsystem of 1950381.0 (lanl/friendlyNets), a genome-scale metabolic model of Bacteroidales bacterium UBA1180. It holds 11 reactions and 7 genes.
The model file names no subsystems; reactions are grouped by the subsystem or pathway that their identifiers have in BiGG, VMH, KEGG or MetaCyc, so a group may be only a fragment of its pathway.

1. L-Tyrosine:2-oxoglutarate aminotransferase, EC 2.6.1.1, 2.6.1.5, 2.6.1.57
   2-Oxoglutarate + L-Tyrosine <=> L-Glutamate + p-hydroxyphenylpyruvate  (cytosol)
   Genes: MDA3822696.1 or MDA3823045.1 or MDA3823002.1

2. all-trans-octaprenyl-diphosphate:4-hydroxybenzoate 3-octaprenyltransferase, EC 2.5.1.-, 2.5.1.39
   4-Hydroxybenzoate + Farnesylfarnesylgeraniol => 3-Octaprenyl-4-hydroxybenzoate + PPi + H+  (cytosol)

3. Chorismate hydroxymutase, EC 5.4.4.2, 5.4.99.6
   Chorismate => Isochorismate  (cytosol)

4. 2-succinyl-5-enolpyruvyl-6-hydroxy-3-cyclohexene-1-carboxylate synthase, EC 2.2.1.9
   2-Oxoglutarate + H+ + Isochorismate => 2-Succinyl-5-enolpyruvyl-6-hydroxy-3-cyclohexene-1-carboxylate + CO2  (cytosol)
   Genes: MDA3821610.1

5. 2-succinyl-6-hydroxy-2,4-cyclohexadiene-1-carboxylate synthase, EC 4.2.99.20
   2-Succinyl-5-enolpyruvyl-6-hydroxy-3-cyclohexene-1-carboxylate => Pyruvate + SHCHC  (cytosol)

6. (1R,6R)-6-hydroxy-2-succinylcyclohexa-2,4-diene-1-carboxylate hydrolyase (2-succinylbenzoate-forming), EC 4.2.1.113
   SHCHC => H2O + Succinylbenzoate  (cytosol)
   Genes: MDA3822323.1

7. O-Succinylbenzoate:CoA ligase (AMP-forming), EC 6.2.1.26
   Succinylbenzoate + ATP + CoA => PPi + AMP + H+ + Succinylbenzoyl-CoA  (cytosol)
   Genes: MDA3822322.1

8. 4-(2-carboxyphenyl)-4-oxobutanoyl-CoA dehydratase (cyclizing), EC 4.1.3.36
   H+ + Succinylbenzoyl-CoA => 1,4-Dihydroxy-2-naphthoyl-CoA + H2O  (cytosol)
   Genes: MDA3821460.1

9. rxn03396, EC 1.14.13.-
   2-Octaprenyl-6-methoxyphenol + NADPH + O2 => H2O + NADP + H+ + 2-Octaprenyl-6-methoxy-1,4-benzoquinone  (cytosol)

10. rxn03397_c0, EC 2.1.1.201
   2-Octaprenyl-6-methoxy-1,4-benzoquinone + S-Adenosyl-L-methionine => 2-Octaprenyl-3-methyl-6-methoxy-1,4-benzoquinone + S-Adenosyl-homocysteine + H+  (cytosol)

11. 2-Octaprenyl-3-methyl-6-methoxy-1,4-benzoquinone ,NADPH2:oxygen oxidoreductase, EC 1.14.13.-
   NADPH + O2 + H+ + 2-Octaprenyl-3-methyl-6-methoxy-1,4-benzoquinone => 2-Octaprenyl-3-methyl-5-hydroxy-6-methoxy-1,4-benzoquinone + H2O + NADP  (cytosol)